Acarbose and validamycin biosynthesis - Mycobacterium tuberculosis CCDC5079
KEGG pathway mte00525
Organism: Mycobacterium tuberculosis CCDC5079 (Prokaryotes > Bacteria > Actinomycetota > Mycobacterium)
The steps and any description are KEGG's general ones. This genome's genes are matched to them by orthology.
Class: Metabolism > Biosynthesis of other secondary metabolites

Reactions:
D-Glucose 1-phosphate => dTDP-glucose. dTTP + D-Glucose 1-phosphate <=> Diphosphate + dTDP-glucose (R02328, EC 2.7.7.24). Catalysed by glucose-1-phosphate thymidylyltransferase: CCDC5079_0311.
dTDP-glucose => dTDP-4-oxo-6-deoxy-D-glucose. dTDP-glucose <=> dTDP-4-oxo-6-deoxy-D-glucose + H2O (R06513, EC 4.2.1.46). Catalysed by dTDP-glucose 4,6-dehydratase: CCDC5079_3207, CCDC5079_3512.
